One subsystem of 1403338.3 (emmamglass/Bacterial_Pathogens_GENRE_Database), a genome-scale metabolic model of Porphyromonas gingivalis A7A1-28: 5 reactions and 5 genes.
The model file names no subsystems; reactions are grouped by the subsystem or pathway that their identifiers have in BiGG, VMH, KEGG or MetaCyc, so a group may be only a fragment of its pathway.
The model names genes by KEGG entries, such as pgi:PG_1066. These are probably homologs, not this organism's own genes.

- 3-Hydroxy-5-oxohexanoate + Acetyl-CoA <=> 3-Hydroxy-5-oxohexanoyl-CoA + Acetate in the cytosol. 3-hydroxy-5-oxohexanoyl-CoA:acetate CoA-transferase (EC 2.8.3.-, 2.8.3.8), encoded by pgi:PG_1066 or pgt:PGTDC60_1133.
- Benzamide + H2O => Benzoate + NH3 in the cytosol. Acylamide aminohydrolase (EC 3.5.1.4), encoded by lagg:B0E33_10030.
- (S)-4-Hydroxymandelate + A <=> 4-Hydroxybenzoylformate + AH2 in the cytosol. rxn06609 (EC 1.1.99.31), encoded by bhm:D558_0941.
- (S)-Mandelate + FMN <=> Benzoylformate + FMNH2 in the cytosol. (S)-2-Hydroxy-2-Phenylacetate:Acceptor 2-Oxidoreductase (EC 1.1.99.31), encoded by bhm:D558_0941.
- Vanillin + H2O + NAD <=> Vanillate + NADH + 2 H+ in the cytosol. vanillin:NAD oxidoreductase (EC 1.2.1.67), encoded by pstg:E8M01_18255.

Genes: pgi:PG_1066, pgt:PGTDC60_1133, lagg:B0E33_10030, bhm:D558_0941, pstg:E8M01_18255

Subsystem: Aminobenzoate degradation